# Galactose metabolism - Helicobacter pylori J99
KEGG pathway hpj00052
Organism: Helicobacter pylori J99 (Prokaryotes > Bacteria > Campylobacterota > Helicobacter)
Derived from the reference map by orthology, which does not show that the pathway is active here.
Class: Metabolism > Carbohydrate metabolism

Reactions:
* UDP-alpha-D-galactose <=> UDP-glucose. UDP-glucose <=> UDP-alpha-D-galactose (R00291, EC 5.1.3.2). Catalysed by UDP-glucose 4-epimerase: galE (jhp_1020).
* alpha-D-Glucose <=> alpha-D-Glucose 6-phosphate. ATP + alpha-D-Glucose <=> ADP + alpha-D-Glucose 6-phosphate (R01786, EC 2.7.1.2). Catalysed by glucokinase: glk (jhp_1029).
* D-Glucose 1-phosphate <=> UDP-glucose. UTP + D-Glucose 1-phosphate <=> Diphosphate + UDP-glucose (R00289, EC 2.7.7.9). Catalysed by UTP--glucose-1-phosphate uridylyltransferase: galU (jhp_0591).
* D-Glucose 1-phosphate <=> alpha-D-Glucose 6-phosphate (R00959, EC 5.4.2.2). Catalysed by phosphomannomutase / phosphoglucomutase: jhp_1196.
